One subsystem of humanGEM (SysBioChalmers/EnzymeConstrained_humanModels), a genome-scale metabolic model of Homo sapiens: 19 reactions and 56 genes.

- acetylcarnosine + CoA + H+ ⇌ acetyl-CoA + carnosine in the cytosol. HMR_4426 (EC 2.3.1.88), encoded by NAA10 or NAA60 or NAA30 or NAA11 or NAA15 or NAA20. PMID 9916263, 11390029, 1127438.
- acetyl-CoA + S-[2-carboxy-1-(1H-imidazol-4-yl)ethyl]-L-cysteine → CoA + H+ + N-acetyl-S-[2-carboxy-1-(1H-imidazol-4-yl)ethyl]-L-cysteine in the cytosol. HMR_5338 (EC 2.3.1.199), encoded by ELOVL5 or ELOVL1 or ELOVL4 or ELOVL3 or ELOVL7 or ELOVL6 or ELOVL2. PMID 8898873, 11669511.
- H2O + N-acetyl-S-[2-carboxy-1-(1H-imidazol-4-yl)ethyl]-L-cysteine ⇌ acetate + S-[2-carboxy-1-(1H-imidazol-4-yl)ethyl]-L-cysteine in the cytosol. HMR_5339 (EC 3.5.1.-), encoded by SIRT2 or SIRT6 or ACER3 or SIRT1 or SIRT5 or OARD1 or ACY3 or MACROD1 or NAAA or SIRT3 or NTAQ1 or NTAN1 or MACROD2 or SIRT7 or ENSG00000275779 or ENSG00000283100. PMID 11669511, 8898873.
- 2 H+ + H2O + S-[2-carboxy-1-(1H-imidazol-4-yl)ethyl]glutathione ⇌ glutamate + glycine + S-[2-carboxy-1-(1H-imidazol-4-yl)ethyl]-L-cysteine in the cytosol. HMR_5336 (EC 3.5.1.-), encoded by SIRT2 or SIRT6 or ACER3 or SIRT1 or SIRT5 or OARD1 or ACY3 or MACROD1 or NAAA or SIRT3 or NTAQ1 or NTAN1 or MACROD2 or SIRT7 or ENSG00000275779 or ENSG00000283100.
- 5-formiminotetrahydrofolate + glutamate ⇌ H+ + N-formimino-L-glutamate + THF in the cytosol. HMR_4658 (EC 2.1.2.5), encoded by FTCD or ENSG00000281775. PMID 10773664, 13672973, 14697341, 15272307, 7050870, 9677387.
- H2O + S-[2-carboxy-1-(1H-imidazol-4-yl)ethyl]-L-cysteine → NH4+ + S-[2-carboxy-1-(1H-imidazol-4-yl)ethyl]-3-thiolactate in the cytosol. HMR_5340 (EC 3.5.1.-), encoded by SIRT2 or SIRT6 or ACER3 or SIRT1 or SIRT5 or OARD1 or ACY3 or MACROD1 or NAAA or SIRT3 or NTAQ1 or NTAN1 or MACROD2 or SIRT7 or ENSG00000275779 or ENSG00000283100. PMID 11669511.
- H+ + histidine → CO2 + histamine in the cytosol. HMR_4428 (EC 4.1.1.22, 4.1.1.28), encoded by DDC or HDC. PMID 11513473, 6778871.
- histamine + SAM → H+ + N-methylhistamine + SAH in the cytosol. HMR_4429 (EC 2.1.1.8), encoded by HNMT.
- H2O + N-methylhistamine + O2 → H+ + H2O2 + methylimidazole-acetaldehyde + NH3 in the cytosol. HMR_4430 (EC 1.4.3.4), encoded by AOC1 or MAOB or AOC3 or AOC2 or MAOA.
- H2O + methylimidazole-acetaldehyde + NAD+ → 2 H+ + methylimidazoleacetic acid + NADH in the cytosol. HMR_4431 (EC 1.2.1.5), encoded by ALDH3B1 or ALDH3A1 or ALDH3B2 or ALDH1A3.
- H2O + histamine + O2 → H+ + H2O2 + imidazole-4-acetaldehyde + NH3 in the cytosol. HMR_8783 (EC 1.4.3.6, 1.4.3.21, 1.4.3.22), encoded by AOC1 or AOC3 or AOC2.
- H2O + imidazole-4-acetaldehyde + NAD+ → 2 H+ + imidazole-4-acetate + NADH in the cytosol. HMR_8784 (EC 1.2.1.3), encoded by ALDH3A2 or ALDH2 or ALDH1B1 or ALDH9A1 or ALDH7A1.
- histidine → H+ + NH3 + urocanate in the cytosol. HMR_4437 (EC 4.3.1.3), encoded by HAL. PMID 9432011.
- H2O + urocanate → 4-imidazolone-5-propanoate in the cytosol. HMR_4712 (EC 4.2.1.49), encoded by UROC1. PMID 14702039.
- 4-imidazolone-5-propanoate + H2O → H+ + N-formimino-L-glutamate in the cytosol. HMR_4660 (EC 3.5.2.7), encoded by AMDHD1. PMID 13739526, 13914653.
- GSH + urocanate ⇌ S-[2-carboxy-1-(1H-imidazol-4-yl)ethyl]glutathione in the cytosol. HMR_5337 (EC 2.5.1.-), encoded by COX10 or ARID4B or DHDDS or UBIAD1 or TYW2. PMID 11669511.
- H2O + imidazole-4-acetaldehyde + NAD+ → 2 H+ + imidazole-4-acetate + NADH in the mitochondria. HMR_8786 (EC 1.2.1.4, 1.2.1.5), encoded by ALDH2 or ALDH1B1 or ALDH7A1.
- histidine + SAM ⇌ H+ + SAH + 3-Methylhistidine in the cytosol. Formation of Methyl-Histidine (EC 2.1.1.-), no gene assigned. PMID 21962087.
- 4-aminobutyrate + ATP + histidine ⇌ AMP + H+ + PPi + Homocarnosine in the cytosol. Formation of Homocarnosine (EC 6.3.2.11), no gene assigned. PMID 21962087.

Subsystem: Histidine metabolism